One subsystem of lane122s000537_shovill (franciscozorrilla/soil_auxo), a genome-scale metabolic model of an organism or community that the file does not name: 5 reactions and 5 genes.
The model file names no subsystems; reactions are grouped by the subsystem or pathway that their identifiers have in BiGG, VMH, KEGG or MetaCyc, so a group may be only a fragment of its pathway.

reaction | equation | compartment | EC | gene rule | PMID
Alpha-glucuronidase, de-branching xylan | H2O + Xylan (4 backbone units, 1 glcur side chain) ⇌ D-Glucuronate + Xylotetraose | cytosol | - | contig00004_390 or contig00016_15 | -
Exo-xylosidase | 3 H2O + Xylotetraose ⇌ 4 D-Xylose | cytosol | - | contig00008_195 or contig00014_103 | -
Exo-xylosidase | 2 H2O + Xylotriose ⇌ 3 D-Xylose | cytosol | - | contig00008_195 or contig00014_103 | -
Exo-xylosidase | H2O + Xylobiose ⇌ 2 D-Xylose | cytosol | - | contig00008_195 or contig00014_103 | -
Xylanase (endo-acting) (extracellular) | H2O + Xylan (8 backbone units, 2 glcur side chain) → 2 Xylan (4 backbone units, 1 glcur side chain) | extracellular space | - | contig00015_73 | -

Genes: contig00004_390, contig00016_15, contig00008_195, contig00014_103, contig00015_73

Subsystem: Xylan Metabolism